Cardiolipin Biosynthesis CL(i-13:0/16:0/16:0/24:0) (SMP0315330)

Organism: Mus musculus
Category: Metabolite Pathway / Metabolic

Description
Cardiolipin (CL) is an important component of the inner mitochondrial membrane where it constitutes about 20% of the total lipid composition. It is essential for the optimal function of numerous enzymes that are involved in mitochondrial energy metabolism (Wikipedia). Cardiolipin biosynthesis occurs mainly in the mitochondria, but there also exists an alternative synthesis route for CDP-diacylglycerol that takes place in the endoplasmic reticulum. This second route may supplement this pathway. All membrane-localized enzymes are coloured dark green in the image. First, dihydroxyacetone phosphate (or glycerone phosphate) from glycolysis is used by the cytosolic enzyme glycerol-3-phosphate dehydrogenase [NAD(+)] to synthesize sn-glycerol 3-phosphate. Second, the mitochondrial outer membrane enzyme glycerol-3-phosphate acyltransferase esterifies an acyl-group to the sn-1 position of sn-glycerol 3-phosphate to form 1-acyl-sn-glycerol 3-phosphate (lysophosphatidic acid or LPA). Third, the enzyme 1-acyl-sn-glycerol-3-phosphate acyltransferase converts LPA into phosphatidic acid (PA or 1,2-diacyl-sn-glycerol 3-phosphate) by esterifying an acyl-group to the sn-2 position of the glycerol backbone. PA is then transferred to the inner mitochondrial membrane to continue cardiolipin synthesis. Fourth, magnesium-dependent phosphatidate cytidylyltransferase catalyzes the conversion of PA into CDP-diacylglycerol. Fifth, CDP-diacylglycerol--glycerol-3-phosphate 3-phosphatidyltransferase synthesizes phosphatidylglycerophosphate (PGP). Sixth, phosphatidylglycerophosphatase and protein-tyrosine phosphatase dephosphorylates PGP to form phosphatidylglycerol (PG). Last, cardiolipin synthase catalyzes the synthesis of cardiolipin by transferring a phosphatidyl group from a second CDP-diacylglycerol to PG. It requires a divalent metal cation cofactor.

Reactions among these elements
1. Dihydroxyacetone phosphate + NADH => Glycerol 3-phosphate + NAD; catalysed by Glycerol-3-phosphate dehydrogenase [NAD(+)], cytoplasmic (Gpd1)
2. Isotridecanoyl-CoA + Glycerol 3-phosphate => Coenzyme A + LysoPA(i-13:0/0:0); catalysed by Glycerol-3-phosphate acyltransferase

Proteins
Glycerol-3-phosphate dehydrogenase [NAD(+)], cytoplasmic (Gpd1, P13707); Glycerol-3-phosphate dehydrogenase [NAD(+)], cytoplasmic (Gpd1, Q5DTS5); 1-Acyl-sn-glycerol-3-phosphate acyltransferase epsilon (Agpat5, Q9D1E8); 1-acyl-sn-glycerol-3-phosphate acyltransferase epsilon (Agpat5, Q8CGN6); Phosphatidate cytidylyltransferase 2 (Cds2, Q99L43); Phosphatidate cytidylyltransferase 2 (Cds2, Q6NSU1); CDP-diacylglycerol--glycerol-3-phosphate 3-phosphatidyltransferase, mitochondrial (Pgs1, Q8BHF7); CDP-diacylglycerol--glycerol-3-phosphate 3-phosphatidyltransferase, mitochondrial (Pgs1, Q8R4R7); Phosphatidylglycerophosphatase and protein-tyrosine phosphatase 1 (Ptpmt1, Q66GT5); Phosphatidylglycerophosphatase and protein-tyrosine phosphatase 1 (Ptpmt1, Q9D622); Glycerol-3-phosphate acyltransferase; Cardiolipin synthase

Genes in the diagram
Gpam, Crls1

Metabolites
CDP-DG(16:0/24:0); Coenzyme A; Cytidine monophosphate; Cytidine triphosphate; Dihydroxyacetone phosphate; Glycerol 3-phosphate; Hydrogen Ion; Isotridecanoyl-CoA; LysoPA(i-13:0/0:0); NAD; NADH; PG(16:0/16:0); Phosphate; Pyrophosphate; Water

References
PMID 3027100, PMID 3755721, PMID 3015943, PMID 1721057, PMID 16682971, PMID 16141072